Gut microbiome atlas model msp_0428: Glycine, serine and threonine metabolism
Organism: Bacteroidales bacterium H5 (metagenomic species pangenome msp_0428)
21 reactions.
The model file names no subsystems; reactions are grouped by the subsystem or pathway that their identifiers have in BiGG, VMH, KEGG or MetaCyc, so a group may be only a fragment of its pathway.

reaction | equation | compartment | EC | gene rule | PMID
ATP:L-aspartate 4-phosphotransferase | ATP + L-Aspartate + H+ ⇌ ADP + 4-Phospho-L-aspartate | cytosol | 2.7.2.4 | - | -
L-Aspartate-4-semialdehyde:NADP+ oxidoreductase (phosphorylating) | NADP + Phosphate + L-Aspartate4-semialdehyde ⇌ NADPH + 4-Phospho-L-aspartate | cytosol | 1.2.1.11 | - | -
L-O-Phosphoserine phosphohydrolase | H2O + phosphoserine → Phosphate + L-Serine + H+ | cytosol | 3.1.3.3 | - | -
L-serine ammonia-lyase | L-Serine → NH3 + Pyruvate | cytosol | 4.2.1.13, 4.3.1.15, 4.3.1.17, 4.3.1.19 | - | -
L-Serine:glyoxylate aminotransferase | Glyoxalate + L-Serine ⇌ Glycine + Hydroxypyruvate | cytosol | 2.6.1.45 | - | -
5,10-Methylenetetrahydrofolate:glycine hydroxymethyltransferase | H2O + Glycine + 5-10-Methylenetetrahydrofolate ⇌ L-Serine + Tetrahydrofolate | cytosol | 2.1.2.1 | - | -
L-Serine hydro-lyase (adding indoleglycerol-phosphate) | L-Serine + Indoleglycerol phosphate → H2O + L-Tryptophan + Glyceraldehyde3-phosphate | cytosol | 4.2.1.20 | - | -
CDPdiacylglycerol:L-serine 3-O-phosphatidyltransferase | L-Serine + CDP-diacylglycerol → CMP + H+ + ps_BS | cytosol | 2.7.8.8 | - | -
S-aminomethyldihydrolipoylprotein:(6S)-tetrahydrofolate | Tetrahydrofolate + S-Aminomethyldihydrolipoylprotein ⇌ NH3 + 5-10-Methylenetetrahydrofolate + Dihydrolipolprotein | cytosol | 2.1.2.10 | - | -
dihydrolipoylprotein:NAD+ oxidoreductase | NAD + Dihydrolipolprotein ⇌ NADH + H+ + Lipoylprotein | cytosol | 1.8.1.4 | - | -
glycine:lipoylprotein oxidoreductase (decarboxylating and | Glycine + H+ + Lipoylprotein → CO2 + S-Aminomethyldihydrolipoylprotein | cytosol | 1.4.4.2 | - | -
D-Glycerate:NADP+ 2-oxidoreductase | NADH + H+ + Hydroxypyruvate → NAD + Glycerate | cytosol | 1.1.1.26, 1.1.1.29, 1.1.1.81 | - | -
D-Glycerate:NADP+ 2-oxidoreductase | NADPH + H+ + Hydroxypyruvate → NADP + Glycerate | cytosol | 1.1.1.79, 1.1.1.81 | - | -
O-Phospho-L-homoserine phospho-lyase (adding water) | H2O + O-Phospho-L-homoserine → Phosphate + H+ + L-Threonine | cytosol | 4.2.3.1, 4.2.99.2 | - | -
L-threonine ammonia-lyase | L-Threonine → NH3 + 2-Oxobutyrate | cytosol | 4.3.1.19 | - | -
L-Homoserine:NAD+ oxidoreductase | NADH + H+ + L-Aspartate4-semialdehyde → NAD + L-Homoserine | cytosol | 1.1.1.3 | - | -
L-Homoserine:NADP+ oxidoreductase | NADPH + H+ + L-Aspartate4-semialdehyde → NADP + L-Homoserine | cytosol | 1.1.1.3 | - | -
3-Phospho-D-glycerate:NAD+ 2-oxidoreductase | NADH + H+ + 3-Phosphonooxypyruvate → NAD + 3-Phosphoglycerate | cytosol | 1.1.1.95 | - | -
3-Phosphoserine:2-oxoglutarate aminotransferase | 2-Oxoglutarate + phosphoserine ⇌ L-Glutamate + 3-Phosphonooxypyruvate | cytosol | 2.6.1.52 | - | -
L-2,4-diaminobutyrate:2-oxoglutarate 4-aminotransferase | L-Glutamate + L-Aspartate4-semialdehyde ⇌ 2-Oxoglutarate + L-2,4-Diaminobutyrate | cytosol | 2.6.1.76 | - | -
L-2,4-diaminobutanoate carboxy-lyase | H+ + L-2,4-Diaminobutyrate → CO2 + 1,3-Propanediamine | cytosol | 4.1.1.86 | - | -